L-Ndelta-acetylornithine biosynthesis in an organism or community that the file does not name
Subsystem of sf301 (PaulineGHG/aucomana), a genome-scale metabolic model of an organism or community that the file does not name. It holds 4 reactions and 3 genes.

- L-ornithine + 2-oxoglutarate <=> L-glutamate + L-glutamate-5-semialdehyde in the cytosol. Ornithine--oxo-glutarate aminotransferase, encoded by SF3114.
- L-glutamate + ATP => γ-L-glutamyl 5-phosphate + ADP in the cytosol. gamma-glutamate kinase, encoded by SF0292.
- γ-L-glutamyl 5-phosphate + NADPH + H+ => NADP+ + L-glutamate-5-semialdehyde + phosphate in the cytosol. gamma-glutamylphosphate reductase, encoded by SF0293.
- H+ + H2O + (S)-1-pyrroline-5-carboxylate <=> L-glutamate-5-semialdehyde in the cytosol. L-glutamate 5-semialdehyde dehydratase (spontaneous), no gene assigned.